P2_A5 (Mvgnu/glyclact): Oxidative Phosphorylation
Organism: an organism or community that the file does not name
12 reactions and 10 genes.
The model file names no subsystems; reactions are grouped by the subsystem or pathway that their identifiers have in BiGG, VMH, KEGG or MetaCyc, so a group may be only a fragment of its pathway.

reaction | equation | compartment | EC | gene rule | PMID
ATP synthase (four protons for one ATP) (periplasm) | ADP [cytosol] + 4 H+ [periplasm] + Phosphate [cytosol] ⇌ ATP [cytosol] + H2O [cytosol] + 3 H+ [cytosol] | several | 3.6.3.14 | - | -
Calcium transport via ABC system | ATP [cytosol] + Calcium [extracellular space] + H2O [cytosol] → ADP [cytosol] + Calcium [cytosol] + H+ [cytosol] + Phosphate [cytosol] | several | 3.6.3.8 | AIJAFFKC_02617 | -
NADH dehydrogenase (ubiquinone-8 ) | H+ + NADH + Ubiquinone-8 → NAD+ + Ubiquinol-8 | cytosol | - | AIJAFFKC_00670 | -
NADH dehydrogenase (demethylmenaquinone-8 & 0 protons) | 2-Demethylmenaquinone 8 + H+ + NADH → 2-Demethylmenaquinol 8 + NAD+ | cytosol | - | AIJAFFKC_00670 | -
NADPH Quinone Reductase (Ubiquinone-8) | H+ + NADPH + Ubiquinone-8 → NADP+ + Ubiquinol-8 | cytosol | - | AIJAFFKC_00267 | -
Polyphosphate kinase | ATP + Phosphate → ADP + Diphosphate | cytosol | - | AIJAFFKC_01585 or AIJAFFKC_02379 | -
Polyphosphate kinase | ATP + Diphosphate → ADP + Inorganic triphosphate | cytosol | - | AIJAFFKC_01585 or AIJAFFKC_02379 | -
Thioredoxin reductase (NADPH) | H+ + NADPH + Oxidized thioredoxin → NADP+ + Reduced thioredoxin | cytosol | 1.6.4.5, 1.8.1.9 | AIJAFFKC_01002 or AIJAFFKC_01127 or AIJAFFKC_01657 or AIJAFFKC_02404 or AIJAFFKC_03006 | -
Crotonobetainyl-CoA: carnitine CoA transferase | L-Carnitine + Crotonobetainyl-CoA ⇌ L-Carnitinyl-CoA + Crotonobetaine | cytosol | 2.8.3.21 | - | -
Carnityl-CoA dehydratse | L-Carnitinyl-CoA ⇌ Crotonobetainyl-CoA + H2O | cytosol | 4.2.1.149 | - | -
NADH dehydrogenase (menaquinone-8 & 0 protons) | H+ + Menaquinone 8 + NADH → Menaquinol 8 + NAD+ | cytosol | - | AIJAFFKC_00670 | -
Trithionate Reductase | Menaquinol 8 [cytosol] + Trithionate [periplasm] → 4 H+ [cytosol] + Menaquinone 8 [cytosol] + Sulfite [periplasm] + Thiosulfate [periplasm] | several | - | - | -

Genes: AIJAFFKC_02617, AIJAFFKC_00670, AIJAFFKC_00267, AIJAFFKC_01585, AIJAFFKC_02379, AIJAFFKC_01002, AIJAFFKC_01127, AIJAFFKC_01657, AIJAFFKC_02404, AIJAFFKC_03006